L-valine Biosynthesis in an organism or community that the file does not name
Subsystem of Core_model_1_0_0_alpha (Subasree514/Flux_Simulations), a genome-scale metabolic model of an organism or community that the file does not name. It holds 5 reactions.

- H+ + 2 Pyruvate => 2-ACETO-LACTATE + CARBON-DIOXIDE in the plastid. ACETOLACTSYN-RXN:Acetolactate synthase (EC 2.2.1.6), no gene assigned.
- 2-ACETO-LACTATE + NADPH + H+ => DIOH_ISOVALERATE + NADP in the plastid. ACETOLACTREDUCTOISOM-RXN:Ketol-acid reductoisomerase (EC 1.1.1.86), no gene assigned.
- DIOH_ISOVALERATE => 2-KETO-ISOVALERATE + H2O in the plastid. DIHYDROXYISOVALDEHYDRAT-RXN:Dihydroxy-acid dehydratase (EC 4.2.1.9), no gene assigned.
- 2-KETOGLUTARATE + L-Valine <=> 2-KETO-ISOVALERATE + L-Glutamate in the plastid. BRANCHED-CHAINAMINOTRANSFERVAL-RXN:Branched-chain amino acid aminotransferase (EC 2.6.1.42), no gene assigned.
- 2-KETOGLUTARATE + L-Valine <=> 2-KETO-ISOVALERATE + L-Glutamate in the mitochondrion. BRANCHED-CHAINAMINOTRANSFERVAL-RXN:Branched-chain amino acid aminotransferase (EC 2.6.1.42), no gene assigned.